AGORA2 Escherichia coli KTE207: Phenylpropanoid biosynthesis
Organism: Escherichia coli KTE207
4 reactions and 2 genes.

1. Coniferyl aldehyde:NADP oxidoreductase (CALDHOR)
   Coniferaldehyde + H2O + NADP+ ⇌ Ferulate + 2 H+ + NADPH  (cytosol)
   Genes: WP_001313766.1 or A15O_RS13265

2. Coniferyl aldehyde:NAD oxidoreductase (CALDOR)
   Coniferaldehyde + H2O + NAD+ ⇌ Ferulate + 2 H+ + NADH  (cytosol)
   Genes: WP_001313766.1 or A15O_RS13265

3. sinapoyl aldehyde:NADP oxidoreductase (SALDOR)
   H2O + NADP+ + Sinapaldehyde ⇌ 2 H+ + NADPH + Sinapate  (cytosol)
   Genes: A15O_RS13265 or WP_001313766.1

4. sinapoyl aldehyde:NAD oxidoreductase (SPLALDOR)
   H2O + NAD+ + Sinapaldehyde ⇌ 2 H+ + NADH + Sinapate  (cytosol)
   Genes: A15O_RS13265 or WP_001313766.1